Coxiella_burnetii_RSA_493_SEED_model (yw595/SEED): dTDP-rhamnose synthesis
Organism: Coxiella burnetii RSA 493
3 reactions and 4 genes.

1. dTTP:alpha-D-glucose-1-phosphate thymidylyltransferase, EC 2.7.7.33
   Glucose-1-phosphate + TTP <=> PPi + dTDPglucose  (cytosol)
   Genes: peg.1757

2. dTDPglucose 4,6-hydro-lyase, EC 4.2.1.46
   dTDPglucose => H2O + dTDP-4-oxo-6-deoxy-D-glucose  (cytosol)
   Genes: (peg.655) or (peg.808)

3. dTDP-4-dehydro-6-deoxy-D-glucose 3,5-epimerase, EC 5.1.3.13
   dTDP-4-oxo-6-deoxy-D-glucose <=> dTDP-4-oxo-L-rhamnose  (cytosol)
   Genes: peg.1761